Enterobacter_hormaechei (RamanLab/Metabolic-Modelling-of-the-ISS-Microbiome): Pyrimidine metabolism
Organism: Enterobacter hormaechei
7 reactions.
The model file names no subsystems; reactions are grouped by the subsystem or pathway that their identifiers have in BiGG, VMH, KEGG or MetaCyc, so a group may be only a fragment of its pathway.

1. CTP diphosphohydrolase (diphosphate-forming), EC 3.6.1.-, 3.6.1.65, 3.6.1.8
   PPi + 2 H+ + CMP -> H2O + CTP  (cytosol)

2. UTP:ammonia ligase(ADP-forming), EC 6.3.4.2
   ADP + 2 H+ + CTP + Phosphate -> ATP + NH3 + UTP  (cytosol)

3. ATP:deoxycitidine 5'-phosphotransferase, EC 2.7.1.74, 2.7.1.145
   Deoxycytidine + ATP -> H+ + dCMP + ADP  (cytosol)

4. dCTP nucleotidohydrolase, EC 3.6.1.12, 3.6.1.65, 3.6.1.9
   PPi + dCMP + 2 H+ -> H2O + dCTP  (cytosol)

5. ATP:dTMP phosphotransferase, EC 2.7.4.12, 2.7.4.9, 2.7.4.13
   dTDP + ADP -> H+ + dTMP + ATP  (cytosol)

6. 5,10-methylenetetrahydrofolate,NADPH:dUMP C-methyltransferase, EC 2.1.1.148
   dTMP + H+ + Tetrahydrofolate + FAD -> dUMP + 5-10-Methylenetetrahydrofolate + FADH2  (cytosol)

7. dCTP aminohydrolase (dUMP-forming), EC 3.5.4.30
   NH3 + PPi + dUMP + H+ -> dCTP + 2 H2O  (cytosol)